Metabolic pathways - Eptesicus fuscus (big brown bat) (part 13 of 14)
KEGG pathway efus01100
Organism: Eptesicus fuscus (big brown bat) (Eukaryotes > Animals > Mammals > Chiroptera)
The steps and any description are KEGG's general ones. This genome's genes are matched to them by orthology.

[Further reactions]
  1-Phosphatidyl-1D-myo-inositol 3,5-bisphosphate <=> 1-Phosphatidyl-1D-myo-inositol 3-phosphate. ATP + 1-Phosphatidyl-1D-myo-inositol 3-phosphate <=> ADP + 1-Phosphatidyl-1D-myo-inositol 3,5-bisphosphate (R05802, EC 2.7.1.150). Catalysed by 1-phosphatidylinositol-3-phosphate 5-kinase: PIKFYVE (103289354).
  Sialyl-Tn antigen <=> Tn antigen. CMP-N-acetylneuraminate + Tn antigen <=> CMP + Sialyl-Tn antigen (R05911, EC 2.4.3.3). Catalysed by alpha-N-acetylgalactosaminide alpha-2,6-sialyltransferase (sialyltransferase 7A): ST6GALNAC1.
  GT1aalpha <=> GD1a. CMP-N-acetylneuraminate + GD1a <=> CMP + GT1aalpha (R05945). Catalysed by N-acetylgalactosaminide alpha-2,6-sialyltransferase (sialyltransferase 7F): ST6GALNAC6 (103296063).
  GQ1balpha <=> GT1b. CMP-N-acetylneuraminate + GT1b <=> CMP + GQ1balpha (R05951). Catalysed by N-acetylgalactosaminide alpha-2,6-sialyltransferase (sialyltransferase 7F): ST6GALNAC6.
  GD1a <=> GM1b. CMP-N-acetylneuraminate + GM1b <=> CMP + GD1a (R05959, EC 2.4.3.7). Catalysed by N-acetylgalactosaminide alpha-2,6-sialyltransferase (sialyltransferase 7C): ST6GALNAC3; N-acetylgalactosaminide alpha-2,6-sialyltransferase (sialyltransferase 7D): ST6GALNAC4; N-acetylgalactosaminide alpha-2,6-sialyltransferase (sialyltransferase 7E): ST6GALNAC5 (103284136); N-acetylgalactosaminide alpha-2,6-sialyltransferase (sialyltransferase 7F): ST6GALNAC6.
  Forssman antigen <=> Globoside. UDP-N-acetyl-D-galactosamine + Globoside <=> UDP + Forssman antigen (R05965, EC 2.4.1.88). Catalysed by globoside alpha-N-acetylgalactosaminyltransferase: GBGT1.
  Forssman antigen <=> Globoside. H2O + Forssman antigen <=> N-Acetyl-D-galactosamine + Globoside (R05966, EC 3.2.1.49). Catalysed by alpha-N-acetylgalactosaminidase: NAGA (103288815).
  Globo-H <=> Galactosylgloboside. GDP-L-fucose + Galactosylgloboside <=> GDP + Globo-H (R05968, EC 2.4.1.69). Catalysed by galactoside 2-L-fucosyltransferase 1/2: FUT1, 103297656, FUT2.
  Sialyl-3-paragloboside <=> IV3NeuAc,III3Fuc-nLc4Cer. GDP-L-fucose + Sialyl-3-paragloboside <=> GDP + IV3NeuAc,III3Fuc-nLc4Cer (R06075, EC 2.4.1.-). Catalysed by galactoside alpha-1,3-fucosyltransferase 4: FUT4; galactoside alpha-1,3-fucosyltransferase 7: FUT7 (103296093).
  Type IA glycolipid <=> IV2Fuc-Lc4Cer. UDP-N-acetyl-D-galactosamine + IV2Fuc-Lc4Cer <=> UDP + Type IA glycolipid (R06167, EC 2.4.1.40). Catalysed by histo-blood group ABO system transferase: ABO, 114226776.
  Type II A antigen <=> IV2Fuc-nLc4Cer. UDP-N-acetyl-D-galactosamine + IV2Fuc-nLc4Cer <=> UDP + Type II A antigen (R06187, EC 2.4.1.40). Catalysed by histo-blood group ABO system transferase: ABO, 114226776.
  Gal-TypeIIA glycolipid <=> Type IIIH glycolipid. GDP-L-fucose + Gal-TypeIIA glycolipid <=> GDP + Type IIIH glycolipid (R06031, EC 2.4.1.69). Catalysed by galactoside 2-L-fucosyltransferase 1/2: FUT1, 103297656, FUT2.
  Type IIIH glycolipid <=> Type IIIA glycolipid. UDP-N-acetyl-D-galactosamine + Type IIIH glycolipid <=> UDP + Type IIIA glycolipid (R06197, EC 2.4.1.40). Catalysed by histo-blood group ABO system transferase: ABO, 114226776.
  20-HETE <=> Arachidonate. Arachidonate + [Reduced NADPH---hemoprotein reductase] + Oxygen <=> 20-HETE + [Oxidized NADPH---hemoprotein reductase] + H2O (R07041, EC 1.14.14.80). Catalysed by long-chain fatty acid omega-monooxygenase: 103293873; long-chain fatty acid omega-monooxygenase: 103284218, 129150260.
  11H-14,15-EETA <=> 15(S)-HPETE. 15(S)-HPETE <=> 11H-14,15-EETA (R07043, EC 1.14.14.1). Catalysed by cytochrome P450 family 2 subfamily C: 103288419, 103288420, 103288471; cytochrome P450 family 2 subfamily J: 103284070.
  15(S)-HPETE <=> Arachidonate. Arachidonate + Oxygen <=> 15(S)-HPETE (R01593, EC 1.13.11.33). Catalysed by arachidonate 15-lipoxygenase: ALOX15, 129147367.
  15(S)-HPETE <=> (15S)-15-Hydroxy-5,8,11-cis-13-trans-eicosatetraenoate. 2 Glutathione + 15(S)-HPETE <=> Glutathione disulfide + (15S)-15-Hydroxy-5,8,11-cis-13-trans-eicosatetraenoate + H2O (R07035, EC 1.11.1.12). Catalysed by phospholipid-hydroperoxide glutathione peroxidase: GPX4.
  15(S)-HPETE <=> 15H-11,12-EETA (R07042, EC 1.14.14.1). Catalysed by cytochrome P450 family 2 subfamily C: 103288419, 103288420, 103288471; cytochrome P450 family 2 subfamily J: 103284070.
  15H-11,12-EETA <=> 11,12,15-THETA. 15H-11,12-EETA + H2O <=> 11,12,15-THETA (R07044, EC 1.14.14.1). Catalysed by cytochrome P450 family 2 subfamily J: 103284070.
  11H-14,15-EETA <=> 11,14,15-THETA. 11H-14,15-EETA + H2O <=> 11,14,15-THETA (R07045, EC 1.14.14.1). Catalysed by cytochrome P450 family 2 subfamily J: 103284070.
  19(S)-HETE <=> Arachidonate. Arachidonate + [Reduced NADPH---hemoprotein reductase] + Oxygen <=> 19(S)-HETE + [Oxidized NADPH---hemoprotein reductase] + H2O (R07046, EC 1.14.14.1, 1.14.14.80, 1.14.14.-). Catalysed by cytochrome P450 family 2 subfamily E1: 103288678; cytochrome P450 family 2 subfamily J: 103284070; long-chain fatty acid omega-monooxygenase: 103293873; long-chain fatty acid omega-monooxygenase: 103284218, 129150260.
  9(10)-EpOME <=> Linoleate. Linoleate + Oxygen + NADPH + H+ <=> 9(10)-EpOME + NADP+ + H2O (R07055, EC 1.14.14.1, 1.14.14.-). Catalysed by cytochrome P450 family 2 subfamily C: 103288419, 103288420, 103288471; cytochrome P450 family 2 subfamily E1: 103288678; cytochrome P450 family 2 subfamily J: 103284070; cytochrome P450 family 3 subfamily A: 103286223, 103286224.
  12(13)-EpOME <=> Linoleate. Linoleate + Oxygen + NADPH + H+ <=> 12(13)-EpOME + NADP+ + H2O (R07056, EC 1.14.14.1, 1.14.14.-). Catalysed by cytochrome P450 family 2 subfamily C: 103288419, 103288420, 103288471; cytochrome P450 family 2 subfamily E1: 103288678; cytochrome P450 family 2 subfamily J: 103284070; cytochrome P450 family 3 subfamily A: 103286223, 103286224.
  1-(1-Alkenyl)-sn-glycero-3-phosphoethanolamine <=> O-1-Alk-1-enyl-2-acyl-sn-glycero-3-phosphoethanolamine. O-1-Alk-1-enyl-2-acyl-sn-glycero-3-phosphoethanolamine + H2O <=> 1-(1-Alkenyl)-sn-glycero-3-phosphoethanolamine + Carboxylate (R07379, EC 3.1.1.4). Catalysed by secretory phospholipase A2: 103286287, PLA2G3, PLA2G1B, PLA2G12B, PLA2G2D, PLA2G5, PLA2G2E, PLA2G2C, PLA2G2F, PLA2G2A, PLA2G12A; phospholipase B1, membrane-associated: PLB1; cytosolic phospholipase A2: PLA2G4D, PLA2G4E, PLA2G4F, PLA2G4A; calcium-independent phospholipase A2: PLA2G6; HRAS-like suppressor 3: 103302027, 103302085, 103305316.
  1-(1-Alkenyl)-sn-glycero-3-phosphoethanolamine <=> 1-(1-Alkenyl)-sn-glycerol. 1-(1-Alkenyl)-sn-glycero-3-phosphoethanolamine + H2O <=> 1-(1-Alkenyl)-sn-glycerol + Ethanolamine phosphate (R07380, EC 3.1.4.-). Catalysed by ectonucleotide pyrophosphatase/phosphodiesterase family member 6: ENPP6 (103295465), 103303060.
  1-(1-Alkenyl)-sn-glycero-3-phosphoethanolamine <=> 1-(1-Alkenyl)-sn-glycero-3-phosphate. 1-(1-Alkenyl)-sn-glycero-3-phosphoethanolamine + H2O <=> 1-(1-Alkenyl)-sn-glycero-3-phosphate + Ethanolamine (R07388, EC 3.1.4.39). Catalysed by ectonucleotide pyrophosphatase/phosphodiesterase family member 2: ENPP2 (103287653); lysophospholipase D: GDPD1 (103293170), GDPD3 (103296339).
  (R)-Lipoate <=> Lipoyl-AMP. ATP + (R)-Lipoate <=> Diphosphate + Lipoyl-AMP (R07770, EC 6.3.1.20). Catalysed by medium-chain acyl-CoA ligase / lipoate-activating enzyme: 114229714, 114229717, 129148666, 129148786, 129148787.
  4-Fluoromuconolactone <=> 2-Maleylacetate. 4-Fluoromuconolactone + H2O <=> 2-Maleylacetate + Hydrofluoric acid (R08121, EC 3.1.1.45). Catalysed by carboxymethylenebutenolidase: CMBL.
  9-cis-Retinol <=> 9-cis-Retinal. 9-cis-Retinol + NAD+ <=> 9-cis-Retinal + NADH + H+ (R08382, EC 1.1.1.315). Catalysed by 11-cis-retinol dehydrogenase / 3alpha-hydroxysteroid dehydrogenase: RDH5.
  9-cis-Retinal <=> 9-cis-Retinoic acid. 9-cis-Retinal + Oxygen + H2O <=> 9-cis-Retinoic acid + Hydrogen peroxide (R08384, EC 1.2.3.1). Catalysed by aldehyde oxidase: 103290550, 103290551, AOX1.
  9-cis-Retinal <=> 9-cis-Retinoic acid. 9-cis-Retinal + NAD+ + H2O <=> 9-cis-Retinoic acid + NADH + H+ (R08385, EC 1.2.1.36). Catalysed by retinal dehydrogenase: ALDH1A1, ALDH1A2, ALDH1A3.
  9-cis-Retinol <=> 9-cis-Retinal. 9-cis-Retinol + NADP+ <=> 9-cis-Retinal + NADPH + H+ (R08383, EC 1.1.1.-). Catalysed by dehydrogenase/reductase SDR family member 4: 103301498; retinol dehydrogenase 11: RDH11; retinol dehydrogenase 12: RDH12.
  5alpha-Pregnane-3,20-dione <=> Allopregnanolone. 5alpha-Pregnane-3,20-dione + NADPH + H+ <=> Allopregnanolone + NADP+ (R08957, EC 1.1.1.213). Catalysed by aldo-keto reductase family 1 member C3: 103300835, 103300840.
  Allopregnanolone <=> 5alpha-Pregnane-3alpha,17alpha-diol-20-one. Allopregnanolone + [Reduced NADPH---hemoprotein reductase] + Oxygen <=> 5alpha-Pregnane-3alpha,17alpha-diol-20-one + [Oxidized NADPH---hemoprotein reductase] + H2O (R13213, EC 1.14.14.19). Catalysed by steroid 17alpha-monooxygenase / 17alpha-hydroxyprogesterone deacetylase: 103288524.
  5alpha-Pregnan-20alpha-ol-3-one <=> 5alpha-Pregnane-3alpha,20alpha-diol. 5alpha-Pregnan-20alpha-ol-3-one + NADPH + H+ <=> 5alpha-Pregnane-3alpha,20alpha-diol + NADP+ (R08960, EC 1.1.1.213). Catalysed by aldo-keto reductase family 1 member C3: 103300835, 103300840.
  N-Acetyl-D-galactosamine <=> N-Acetyl-alpha-D-galactosamine 1-phosphate. N-Acetyl-D-galactosamine + ATP <=> N-Acetyl-alpha-D-galactosamine 1-phosphate + ADP (R08967, EC 2.7.1.157). Catalysed by N-acetylgalactosamine kinase: GALK2 (103287414).
  Links Long-chain acyl-CoA and CoA. Long-chain acyl-CoA + H2O <=> Long-chain fatty acid + CoA (R09450, EC 3.1.2.2). Catalysed by acyl-coenzyme A thioesterase 1/2/4: 103283892, ACOT4; acyl-coenzyme A thioesterase THEM4: THEM4 (103291375); acyl-coenzyme A thioesterase 7: ACOT7; acyl-coenzyme A thioesterase THEM5: THEM5 (103291260); acyl-coenzyme A thioesterase MBLAC2: MBLAC2 (103305255).
  FADH2 <=> FAD. FAD + NADPH + H+ <=> FADH2 + NADP+ (R09520, EC 1.5.1.30). Catalysed by biliverdin reductase / flavin reductase: BLVRB, 103290292.
  Phosphatidylinositol-3,4,5-trisphosphate <=> 1-Phosphatidyl-1D-myo-inositol 3,4-bisphosphate. Phosphatidylinositol-3,4,5-trisphosphate + H2O <=> 1-Phosphatidyl-1D-myo-inositol 3,4-bisphosphate + Orthophosphate (R09827, EC 3.1.3.36, 3.1.3.86). Catalysed by inositol polyphosphate 5-phosphatase INPP5B/F: INPP5B, OCRL; phosphatidylinositol-3,4,5-trisphosphate 5-phosphatase 1: INPP5D (103283442); phosphatidylinositol-3,4,5-trisphosphate 5-phosphatase 2: INPPL1 (103293662); inositol polyphosphate 5-phosphatase INPP5E: INPP5E; synaptojanin: SYNJ1, SYNJ2.
  Leukotriene C4 <=> Leukotriene D4. Leukotriene C4 + H2O <=> Leukotriene D4 + L-Glutamate (R09875, EC 3.4.19.14). Catalysed by gamma-glutamyltranspeptidase / glutathione hydrolase / leukotriene-C4 hydrolase: GGT5, 103300382.
  2,3-Epoxymenaquinone <=> Menaquinol. 2,3-Epoxymenaquinone + Gla protein + H2O <=> Menaquinol + Gla protein precursor + CO2 + Oxygen (R09991, EC 4.1.1.90). Catalysed by vitamin K-dependent gamma-carboxylase: GGCX.
  2,3-Epoxymenaquinone <=> Menaquinone. 2,3-Epoxymenaquinone + Dithiothreitol <=> Menaquinone + Oxidized dithiothreitol + H2O (R09992, EC 1.17.4.4). Catalysed by vitamin-K-epoxide reductase (warfarin-sensitive): VKORC1L1, VKORC1.
  Linamarin <=> Acetone cyanohydrin. Linamarin + H2O <=> Acetone cyanohydrin + beta-D-Glucose (R10040, EC 3.2.1.21). Catalysed by beta-glucosidase: 103284875.
  N-Acetylaspartylglutamylglutamate <=> N-Acetylaspartylglutamate. N-Acetylaspartylglutamylglutamate + H2O <=> N-Acetylaspartylglutamate + L-Glutamate (R10688, EC 3.4.17.21). Catalysed by glutamate carboxypeptidase II (folate hydrolase 1): 103296988.
  N-Acetylaspartylglutamate <=> N-Acetyl-L-aspartate. ATP + N-Acetyl-L-aspartate + L-Glutamate <=> ADP + Orthophosphate + N-Acetylaspartylglutamate (R10678, EC 6.3.2.41, 6.3.2.42). Catalysed by beta-citrylglutamate/N-acetylaspartylglutamate synthase: RIMKLB; N-acetylaspartylglutamate/N-acetylaspartylglutamylglutamate synthase: RIMKLA (103294846).
  N-Acetylaspartylglutamate <=> N-Acetyl-L-aspartate. N-Acetylaspartylglutamate + H2O <=> N-Acetyl-L-aspartate + L-Glutamate (R10687, EC 3.4.17.21). Catalysed by glutamate carboxypeptidase II (folate hydrolase 1): 103296988.
  N-Acetylaspartylglutamylglutamate <=> N-Acetylaspartylglutamate. ATP + N-Acetylaspartylglutamate + L-Glutamate <=> ADP + Orthophosphate + N-Acetylaspartylglutamylglutamate (R10693, EC 6.3.2.42). Catalysed by N-acetylaspartylglutamate/N-acetylaspartylglutamylglutamate synthase: RIMKLA.
  Very-long-chain (3R)-3-hydroxyacyl-CoA <=> Very-long-chain 3-oxoacyl-CoA. Very-long-chain (3R)-3-hydroxyacyl-CoA + NADP+ <=> Very-long-chain 3-oxoacyl-CoA + NADPH + H+ (R10826, EC 1.1.1.330). Catalysed by 17beta-estradiol 17-dehydrogenase / very-long-chain 3-oxoacyl-CoA reductase: HSD17B12, 103301440.
  Very-long-chain (3R)-3-hydroxyacyl-CoA <=> Very-long-chain trans-2,3-dehydroacyl-CoA. Very-long-chain (3R)-3-hydroxyacyl-CoA <=> Very-long-chain trans-2,3-dehydroacyl-CoA + H2O (R10827, EC 4.2.1.134). Catalysed by very-long-chain (3R)-3-hydroxyacyl-CoA dehydratase: HACD3 (103283962), HACD4 (103289194), HACD1 (103292589), HACD2 (103298736).
  1-Phosphatidyl-1D-myo-inositol 3,5-bisphosphate <=> 1-Phosphatidyl-1D-myo-inositol 5-phosphate. 1-Phosphatidyl-1D-myo-inositol 3,5-bisphosphate + H2O <=> 1-Phosphatidyl-1D-myo-inositol 5-phosphate + Orthophosphate (R10928, EC 3.1.3.95). Catalysed by myotubularin: MTM1; myotubularin-related protein 1/2: MTMR2 (103292949), MTMR1 (103301692); myotubularin-related protein 3/4: MTMR3 (103286858), MTMR4 (103291644), 103295572; myotubularin-related protein 6/7/8: MTMR7 (103290310), MTMR6 (103296728); myotubularin-related protein 14: MTMR14 (103295341).
  1-Phosphatidyl-1D-myo-inositol 5-phosphate <=> 1-Phosphatidyl-D-myo-inositol 4,5-bisphosphate. ATP + 1-Phosphatidyl-1D-myo-inositol 5-phosphate <=> ADP + 1-Phosphatidyl-D-myo-inositol 4,5-bisphosphate (R05803, EC 2.7.1.149). Catalysed by 1-phosphatidylinositol-5-phosphate 4-kinase: PIP4K2C (103292469), PIP4K2A (103292602), PIP4K2B (103297121).
  (S)-2-Aminobutanoate <=> 2-Oxobutanoate. (S)-2-Aminobutanoate + 2-Oxoglutarate <=> 2-Oxobutanoate + L-Glutamate (R10991, EC 2.6.1.42). Catalysed by branched-chain amino acid aminotransferase: BCAT1, BCAT2.
  (S)-2-Aminobutanoate <=> 2-Oxobutanoate. L-Alanine + 2-Oxobutanoate <=> Pyruvate + (S)-2-Aminobutanoate (R10992, EC 2.6.1.44). Catalysed by alanine-glyoxylate transaminase / (R)-3-amino-2-methylpropionate-pyruvate transaminase: AGXT2.
  (S)-2-Aminobutanoate <=> gamma-L-Glutamyl-L-2-aminobutyrate. ATP + L-Glutamate + (S)-2-Aminobutanoate <=> ADP + Orthophosphate + gamma-L-Glutamyl-L-2-aminobutyrate (R10993, EC 6.3.2.2). Catalysed by glutamate---cysteine ligase catalytic subunit: GCLC; glutamate---cysteine ligase regulatory subunit: GCLM.
  gamma-L-Glutamyl-L-2-aminobutyrate <=> Ophthalmate. ATP + gamma-L-Glutamyl-L-2-aminobutyrate + Glycine <=> ADP + Orthophosphate + Ophthalmate (R10994, EC 6.3.2.3). Catalysed by glutathione synthase: GSS.
  Isomaltose <=> D-Glucose. Isomaltose + H2O <=> alpha-D-Glucose + D-Glucose (R01718, EC 3.2.1.10). Catalysed by sucrase-isomaltase: SI.
  1-Phosphatidyl-1D-myo-inositol 3,5-bisphosphate <=> 1-Phosphatidyl-1D-myo-inositol 3-phosphate. 1-Phosphatidyl-1D-myo-inositol 3,5-bisphosphate + H2O <=> 1-Phosphatidyl-1D-myo-inositol 3-phosphate + Orthophosphate (R12124, EC 3.1.3.-). Catalysed by phosphatidylinositol 3,5-bisphosphate 5-phosphatase: FIG4 (103300963).
  Polyprenol <=> Dolichol. Dolichol + NADP+ <=> Polyprenol + NADPH + H+ (R12299, EC 1.3.1.94). Catalysed by 3-oxo-5-alpha-steroid 4-dehydrogenase 3 / polyprenol reductase: SRD5A3.
  Dolichol <=> Dolichyl phosphate. CTP + Dolichol <=> CDP + Dolichyl phosphate (R01018, EC 2.7.1.108). Catalysed by dolichol kinase: DOLK (103296033).
  Dolichol <=> Dolichal. Dolichol + NADP+ <=> Dolichal + NADPH + H+ (R13403, EC 1.1.1.441). Catalysed by polyprenol dehydrogenase [NAD(P)H]: DHRSX (129150047).
  Dolichal <=> ditrans,polycis-Polyprenal. Dolichal + NADP+ <=> ditrans,polycis-Polyprenal + NADPH + H+ (R13444, EC 1.3.1.94). Catalysed by 3-oxo-5-alpha-steroid 4-dehydrogenase 3 / polyprenol reductase: SRD5A3.
  C22972 <=> C22966 + Hexadecanoic acid. C22972 + H2O <=> C22966 + Hexadecanoic acid (R12687, EC 3.-.-.-). Catalysed by GPI inositol-deacylase: PGAP1.
  C22966 <=> C22967. C22966 + H2O <=> C22967 + Unsaturated fatty acid (R13395, EC 3.1.1.-). Catalysed by post-GPI attachment to proteins factor 3: PGAP3.
  Daidzin <=> Daidzein. Daidzin + H2O <=> Daidzein + beta-D-Glucose (R13051, EC 3.2.1.21). Catalysed by beta-glucosidase: 103284875.
  Sialyl-3-paragloboside <=> IV4GalNAcb-SPG ganglioside. Sialyl-3-paragloboside + UDP-N-acetyl-D-galactosamine <=> IV4GalNAcb-SPG ganglioside + UDP (R13169, EC 2.4.1.165). Catalysed by beta-1,4-N-acetylgalactosaminyltransferase 2: B4GALNT2 (103297171).
  Globo-H <=> Globo-A. Globo-H + UDP-N-acetyl-D-galactosamine <=> Globo-A + UDP (R13171, EC 2.4.1.40). Catalysed by histo-blood group ABO system transferase: ABO, 114226776.
  Globo-H <=> Globo-B. Globo-H + UDP-D-galactose <=> Globo-B + UDP (R13172, EC 2.4.1.37). Catalysed by histo-blood group ABO system transferase: ABO, 114226776.
  5alpha-Pregnane-3,20-dione <=> 5alpha-Pregnan-17alpha-ol-3,20-dione. 5alpha-Pregnane-3,20-dione + [Reduced NADPH---hemoprotein reductase] + Oxygen <=> 5alpha-Pregnan-17alpha-ol-3,20-dione + [Oxidized NADPH---hemoprotein reductase] + H2O (R13212, EC 1.14.14.19). Catalysed by steroid 17alpha-monooxygenase / 17alpha-hydroxyprogesterone deacetylase: 103288524.
  (GlcN)1 (Man)3 (EtN)2 (P)2 (protein)1 (Ino-P)1 <=> (GalNAc)1 (GlcN)1 (Man)3 (EtN)2 (P)2 (protein)1 (Ino-P)1. UDP-N-acetyl-D-galactosamine + G13046 <=> UDP + G13350 (R13390). Catalysed by post-GPI attachment to proteins factor 4: PGAP4 (103286381).
  (GalNAc)1 (GlcN)1 (Man)3 (EtN)2 (P)2 (protein)1 (Ino-P)1 <=> (Gal)1 (GalNAc)1 (GlcN)1 (Man)3 (EtN)2 (P)2 (protein)1 (Ino-P)1. UDP-D-galactose + G13350 <=> UDP + G13351 (R13391, EC 2.4.1.62). Catalysed by ganglioside galactosyltransferase: B3GALT4.
  Polyprenol <=> ditrans,polycis-Polyprenal. Polyprenol + NAD+ <=> ditrans,polycis-Polyprenal + NADH + H+ (R13402, EC 1.1.1.441). Catalysed by polyprenol dehydrogenase [NAD(P)H]: DHRSX.
  21-Deoxycortisol <=> 11beta-Hydroxyandrost-4-ene-3,17-dione. 21-Deoxycortisol + [Reduced NADPH---hemoprotein reductase] + Oxygen <=> 11beta-Hydroxyandrost-4-ene-3,17-dione + Acetate + [Oxidized NADPH---hemoprotein reductase] + H2O (R13460, EC 1.14.14.32). Catalysed by steroid 17alpha-monooxygenase / 17alpha-hydroxyprogesterone deacetylase: 103288524.
  Acyl-[acyl-carrier protein] + Malonyl-[acyl-carrier protein] <=> 3-Oxoacyl-[acyl-carrier protein] + CO2 + Acyl-carrier protein (R02768, EC 2.3.1.179). Catalysed by 3-oxoacyl-[acyl-carrier-protein] synthase II: OXSM.

[Other genes on the map]
  103295874: cytochrome b-c1 complex subunit Rieske, mitochondrial [K00411; EC 7.1.1.8]
  103302658: ubiquinol-cytochrome c reductase cytochrome c1 subunit [K00413]
  129152151: ubiquinol-cytochrome c reductase core subunit 1 [K00414]
  103285725: ubiquinol-cytochrome c reductase core subunit 2 [K00415]
  103296194: ubiquinol-cytochrome c reductase core subunit 2 [K00415]
  103294778: ubiquinol-cytochrome c reductase subunit 6 [K00416]
  103292328: ubiquinol-cytochrome c reductase subunit 7 [K00417]
  103286820: ubiquinol-cytochrome c reductase subunit 8 [K00418]
  103286861: ubiquinol-cytochrome c reductase subunit 9 [K00419]
  129149321: ubiquinol-cytochrome c reductase subunit 9 [K00419]
  103294287: ubiquinol-cytochrome c reductase subunit 10 [K00420]
  103296613: ubiquinol-cytochrome c reductase subunit 10 [K00420]
  SCD5 (103287893): stearoyl-CoA desaturase 5 [K00507; EC 1.14.19.1]
  SCD (103288477): stearoyl-CoA desaturase [K00507; EC 1.14.19.1]
  B3GAT1 (103287161): galactosylgalactosylxylosylprotein 3-beta-glucuronosyltransferase 1 [K00735; EC 2.4.1.135]
  ST6GAL2 (103297428): beta-galactoside alpha-2,6-sialyltransferase 2 [K00779; EC 2.4.3.1]
  ATP4A (103284507): potassium-transporting ATPase alpha chain 1 [K01542; EC 7.2.2.19]
  ATP4B (103288299): potassium-transporting ATPase subunit beta [K01543; EC 7.2.2.19]
  ATP12A (103301258): LOW QUALITY PROTEIN: potassium-transporting ATPase alpha chain 2 [K01544; EC 7.2.2.19]
  GLCE (103283770): D-glucuronyl C5-epimerase [K01793; EC 5.1.3.17]
  ATP5PB (103291180): F-type H+-transporting ATPase subunit b [K02127]
  ATP5MC3 (103283296): F-type H+-transporting ATPase subunit c [K02128]
  ATP5MC2 (103285558): F-type H+-transporting ATPase subunit c [K02128]
  103293182: F-type H+-transporting ATPase subunit c [K02128]
  ATP5MC1 (103297086): F-type H+-transporting ATPase subunit c [K02128]
  103301224: F-type H+-transporting ATPase subunit c [K02128]
  ATP5ME (103294521): F-type H+-transporting ATPase subunit e [K02129]
  103284951: F-type H+-transporting ATPase subunit f [K02130]
  ATP5MF (103285963): F-type H+-transporting ATPase subunit f [K02130]
  ATP5PF (103289749): F-type H+-transporting ATPase subunit 6 [K02131]
  ATP5F1A (103301092): F-type H+-transporting ATPase subunit alpha [K02132]
  ATP5F1B (103292439): ATP synthase subunit beta, mitochondrial [K02133; EC 7.1.2.2]
  ATP5F1D (103294298): F-type H+-transporting ATPase subunit delta [K02134]
  ATP5F1E (103303527): F-type H+-transporting ATPase subunit epsilon [K02135]
  ATP5F1C (103298593): F-type H+-transporting ATPase subunit gamma [K02136]
  ATP5PO (103289831): F-type H+-transporting ATPase subunit O [K02137]
  103294848: F-type H+-transporting ATPase subunit d [K02138]
  ATP5PD (103298301): F-type H+-transporting ATPase subunit d [K02138]
  ATP5MG (103293736): F-type H+-transporting ATPase subunit g [K02140]
  ATP6V1H (103287637): V-type proton ATPase subunit H isoform X1 [K02144]
  ATP6V1A (103290693): V-type proton ATPase catalytic subunit A isoform X1 [K02145; EC 7.1.2.2]
  ATP6V0D1 (103284580): V-type proton ATPase subunit d 1 [K02146]
  ATP6V0D2 (103303359): V-type proton ATPase subunit d 2 [K02146]
  ATP6V1B1 (103291440): V-type H+-transporting ATPase subunit B [K02147]
  ATP6V1B2 (103299498): V-type H+-transporting ATPase subunit B [K02147]
  ATP6V1C1 (103292298): V-type H+-transporting ATPase subunit C [K02148]
  ATP6V1C2 (103305592): V-type H+-transporting ATPase subunit C [K02148]
  ATP6V1D (103283644): V-type H+-transporting ATPase subunit D [K02149]
  129150274: V-type H+-transporting ATPase subunit D [K02149]
  ATP6V1E1 (103304089): V-type H+-transporting ATPase subunit E [K02150]
  ATP6V1E2 (103305421): V-type H+-transporting ATPase subunit E [K02150]
  ATP6V1F (103297337): V-type H+-transporting ATPase subunit F [K02151]
  ATP6V1G1 (103295662): V-type H+-transporting ATPase subunit G [K02152]
  ATP6V1G2 (103300481): V-type H+-transporting ATPase subunit G [K02152]
  ATP6V1G3 (103303893): V-type H+-transporting ATPase subunit G [K02152]
  ATP6V0E1 (103291547): V-type H+-transporting ATPase subunit e [K02153]
  103292604: V-type H+-transporting ATPase subunit e [K02153]
  ATP6V0E2 (103297286): V-type H+-transporting ATPase subunit e [K02153]
  TCIRG1 (103290912): V-type proton ATPase 116 kDa subunit a 3 [K02154]
  ATP6V0A1 (103293091): V-type proton ATPase 116 kDa subunit a 1 isoform X1 [K02154]
  ATP6V0A4 (103294100): V-type proton ATPase 116 kDa subunit a 4 [K02154]
  ATP6V0A2 (103300388): V-type proton ATPase 116 kDa subunit a 2 isoform X2 [K02154]
  103285747: V-type H+-transporting ATPase 16kDa proteolipid subunit [K02155]
  ATP6V0C (103290520): V-type proton ATPase 16 kDa proteolipid subunit c [K02155]
  103291669: cytochrome c oxidase assembly protein subunit 11 [K02258]
  103290717: cytochrome c oxidase assembly protein subunit 17 [K02260]
  103284432: cytochrome c oxidase subunit 4 [K02263]
  103285584: cytochrome c oxidase subunit 4 [K02263]
  103300183: cytochrome c oxidase subunit 5a [K02264]
  103299655: cytochrome c oxidase subunit 5b [K02265]
  103287257: cytochrome c oxidase subunit 6a [K02266]
  103296315: cytochrome c oxidase subunit 6a [K02266]
  103284512: cytochrome c oxidase subunit 6b [K02267]
  103297033: cytochrome c oxidase subunit 6b [K02267]
  103304194: cytochrome c oxidase subunit 6b [K02267]
  103292313: cytochrome c oxidase subunit 6c [K02268]
  103292495: cytochrome c oxidase subunit 6c [K02268]
  103284530: cytochrome c oxidase subunit 7a [K02270]
  103286326: cytochrome c oxidase subunit 7a [K02270]
  103302764: cytochrome c oxidase subunit 7a [K02270]
  COX7A2L (103305440): cytochrome c oxidase subunit 7a [K02270]
  129147386: cytochrome c oxidase subunit 7a [K02270]
  103284939: cytochrome c oxidase subunit 7b [K02271]
  103291503: cytochrome c oxidase subunit 7b [K02271]
  103300104: cytochrome c oxidase subunit 7b [K02271]
  103303650: cytochrome c oxidase subunit 7b [K02271]
  103305247: cytochrome c oxidase subunit 7c [K02272]
  103302033: cytochrome c oxidase subunit 8 [K02273]
  FUOM (103288609): fucose mutarotase isoform X2 [K02431; EC 5.1.3.29]
  GNPDA2 (103284936): glucosamine-6-phosphate isomerase 2 isoform X5 [K02564; EC 3.5.99.6]
  GNPDA1 (103285565): glucosamine-6-phosphate isomerase 1 [K02564; EC 3.5.99.6]
  NDST1 (103295753): bifunctional heparan sulfate N-deacetylase/N-sulfotransferase 1 [K02576; EC 3.5.1.-, 2.8.2.8]
  NDST2 (103289459): bifunctional heparan sulfate N-deacetylase/N-sulfotransferase 2 isoform X1 [K02577; EC 3.5.1.-, 2.8.2.8]
  NDST4 (103298158): bifunctional heparan sulfate N-deacetylase/N-sulfotransferase 4 [K02579; EC 3.5.1.-, 2.8.2.8]
  SLC33A1 (103286674): MFS transporter, PAT family, solute carrier family 33 (acetyl-CoA transportor), member 1 [K03372; EC 2.3.1.-]
  ATP6V0B (103294810): V-type proton ATPase 21 kDa proteolipid subunit c'' isoform X1 [K03661]
  ATP6AP1 (103302230): V-type proton ATPase subunit S1 isoform X1 [K03662]
  ST3GAL6 (103301203): type 2 lactosamine alpha-2,3-sialyltransferase isoform X1 [K03792; EC 2.4.3.6]
  NDUFS4 (103298065): NADH dehydrogenase (ubiquinone) Fe-S protein 4 [K03937]
  NDUFS5 (103294758): NADH dehydrogenase (ubiquinone) Fe-S protein 5 [K03938]
  NDUFS6 (103305114): NADH dehydrogenase (ubiquinone) Fe-S protein 6 [K03939]
  NDUFV3 (103289795): NADH dehydrogenase (ubiquinone) flavoprotein 3 [K03944]
  103294284: NADH dehydrogenase (ubiquinone) flavoprotein 3 [K03944]
  NDUFA2 (103289819): NADH dehydrogenase (ubiquinone) 1 alpha subcomplex subunit 2 [K03946]
  COXFA4L2 (103292455): NADH dehydrogenase (ubiquinone) 1 alpha subcomplex subunit 4 [K03948]
  COXFA4 (103292462): NADH dehydrogenase (ubiquinone) 1 alpha subcomplex subunit 4 [K03948]
  129150466: NADH dehydrogenase (ubiquinone) 1 alpha subcomplex subunit 4 [K03948]
  NDUFA5 (103302628): NADH dehydrogenase (ubiquinone) 1 alpha subcomplex subunit 5 [K03949]
  129151982: NADH dehydrogenase (ubiquinone) 1 alpha subcomplex subunit 5 [K03949]
  NDUFA6 (103288813): NADH dehydrogenase (ubiquinone) 1 alpha subcomplex subunit 6 [K03950]
  NDUFA7 (103295034): NADH dehydrogenase (ubiquinone) 1 alpha subcomplex subunit 7 [K03951]
  NDUFA8 (103295689): NADH dehydrogenase (ubiquinone) 1 alpha subcomplex subunit 8 [K03952]
  NDUFA9 (103288039): NADH dehydrogenase (ubiquinone) 1 alpha subcomplex subunit 9 [K03953]
  NDUFA10 (103283240): NADH dehydrogenase (ubiquinone) 1 alpha subcomplex subunit 10 [K03954]
  NDUFAB1 (103296208): NADH dehydrogenase (ubiquinone) 1 alpha/beta subcomplex 1, acyl-carrier protein [K03955]
  NDUFA11 (103294196): NADH dehydrogenase (ubiquinone) 1 alpha subcomplex subunit 11 [K03956]
  NDUFB1 (103292282): NADH dehydrogenase (ubiquinone) 1 beta subcomplex subunit 1 [K03957]
  NDUFB2 (103294086): NADH dehydrogenase (ubiquinone) 1 beta subcomplex subunit 2 [K03958]
  NDUFB3 (103290543): NADH dehydrogenase (ubiquinone) 1 beta subcomplex subunit 3 [K03959]
  NDUFB4 (103290726): NADH dehydrogenase (ubiquinone) 1 beta subcomplex subunit 4 [K03960]
  103293052: NADH dehydrogenase (ubiquinone) 1 beta subcomplex subunit 4 [K03960]
  NDUFB5 (103286755): NADH dehydrogenase (ubiquinone) 1 beta subcomplex subunit 5 [K03961]
  NDUFB6 (103286487): NADH dehydrogenase (ubiquinone) 1 beta subcomplex subunit 6 [K03962]
  NDUFB7 (103301047): NADH dehydrogenase (ubiquinone) 1 beta subcomplex subunit 7 [K03963]
  NDUFB8 (103288479): NADH dehydrogenase (ubiquinone) 1 beta subcomplex subunit 8 [K03964]
  103287589: NADH dehydrogenase (ubiquinone) 1 beta subcomplex subunit 9 [K03965]
  NDUFB10 (103290590): NADH dehydrogenase (ubiquinone) 1 beta subcomplex subunit 10 [K03966]
  103284888: NADH dehydrogenase (ubiquinone) 1 subunit C1 [K03967]
  NDUFC1 (103290417): NADH dehydrogenase (ubiquinone) 1 subunit C1 [K03967]
  NDUFC2 (103293626): NADH dehydrogenase (ubiquinone) 1 subunit C2 [K03968]
  GPAA1 (103302700): GPI-anchor transamidase subunit GAA1 [K05289]
  PIGK (103284138): GPI-anchor transamidase subunit K [K05290]
  PIGS (103291712): GPI-anchor transamidase subunit S [K05291]
  PIGT (103304869): GPI-anchor transamidase subunit T [K05292]
  PIGU (103293358): GPI-anchor transamidase subunit U [K05293]
  103291881: cytochrome c [K08738]
  103292869: cytochrome c [K08738]
  103300565: cytochrome c [K08738]
  103303075: cytochrome c [K08738]
  103305670: cytochrome c [K08738]
  129150288: cytochrome c [K08738]
  B4GALNT3 (103296756): beta-1,4-N-acetylgalactosaminyltransferase 3 [K09656; EC 2.4.1.244]
  B4GALNT4 (103302586): N-acetyl-beta-glucosaminyl-glycoprotein 4-beta-N-acetylgalactosaminyltransferase 1 [K09657; EC 2.4.1.244]
  CHST8 (103284480): carbohydrate 4-sulfotransferase 8 [K09672; EC 2.8.2.-]
  CHST9 (103292156): carbohydrate 4-sulfotransferase 9 [K09673; EC 2.8.2.-]
  CHST10 (103303580): carbohydrate 3-sulfotransferase 10 [K09674; EC 2.8.2.-]
  B3GAT2 (103284980): galactosylgalactosylxylosylprotein 3-beta-glucuronosyltransferase 2 [K10157; EC 2.4.1.135]
  FADS1 (103303329): acyl-CoA (8-3)-desaturase isoform X1 [K10224; EC 1.14.19.44]
  NDUFB11 (103296413): NADH dehydrogenase (ubiquinone) 1 beta subcomplex subunit 11 [K11351]
  NDUFA12 (103288993): NADH dehydrogenase (ubiquinone) 1 alpha subcomplex subunit 12 [K11352]
  NDUFA13 (103299506): NADH dehydrogenase (ubiquinone) 1 alpha subcomplex subunit 13 [K11353]
  PDHX (103290880): dihydrolipoamide dehydrogenase-binding protein of pyruvate dehydrogenase complex [K13997]
  PFKFB1 (103301337): 6-phosphofructo-2-kinase/fructose-2, 6-bisphosphatase 1 isoform X1 [K19028; EC 2.7.1.105, 3.1.3.46]
  PFKFB2 (103297472): 6-phosphofructo-2-kinase/fructose-2, 6-bisphosphatase 2 isoform X1 [K19029; EC 2.7.1.105, 3.1.3.46]
  PFKFB4 (103299001): 6-phosphofructo-2-kinase/fructose-2, 6-bisphosphatase 4 isoform X1 [K19030; EC 2.7.1.105, 3.1.3.46]
